Pathway: Alanine, aspartate and glutamate metabolism - Lacticaseibacillus paracasei ATCC 334
KEGG pathway lca00250
Organism: Lacticaseibacillus paracasei ATCC 334 (Prokaryotes > Bacteria > Bacilli > Lacticaseibacillus)
Derived from the reference map by orthology, which does not show that the pathway is active here.
Only part of this genome's gene assignments is listed here.
Class: Metabolism > Amino acid metabolism

[Reactions]
  Succinate semialdehyde => Succinate. Succinate semialdehyde + NAD+ + H2O <=> Succinate + NADH + H+ (R00713, EC 1.2.1.16). Catalysed by succinate-semialdehyde dehydrogenase / glutarate-semialdehyde dehydrogenase: LSEI_2278.
  Succinate semialdehyde => Succinate. Succinate semialdehyde + NADP+ + H2O <=> Succinate + NADPH + H+ (R00714, EC 1.2.1.16, 1.2.1.79). Catalysed by succinate-semialdehyde dehydrogenase / glutarate-semialdehyde dehydrogenase: LSEI_2278.
  L-Glutamate <=> Ammonia + 2-Oxoglutarate. L-Glutamate + NADP+ + H2O <=> 2-Oxoglutarate + Ammonia + NADPH + H+ (R00248, EC 1.4.1.13). Catalysed by glutamate synthase (NADPH) large chain: LSEI_2556; glutamate synthase (NADPH) small chain: LSEI_2555.
  L-Glutamine + 2-Oxoglutarate => L-Glutamate. 2 L-Glutamate + NADP+ <=> L-Glutamine + 2-Oxoglutarate + NADPH + H+ (R00114, EC 1.4.1.13). Catalysed by glutamate synthase (NADPH) large chain: LSEI_2556; glutamate synthase (NADPH) small chain: LSEI_2555.
  L-Glutamine => Ammonia + L-Glutamate. L-Glutamine + H2O <=> L-Glutamate + Ammonia (R00256, EC 3.5.1.2, 6.3.5.5). Catalysed by carbamoyl-phosphate synthase large subunit: LSEI_1452; carbamoyl-phosphate synthase small subunit: LSEI_1453; phosphoribosylformylglycinamidine synthase subunit PurQ / glutaminase: LSEI_1752.
  L-Glutamine => Carbamoyl phosphate. 2 ATP + L-Glutamine + HCO3- + H2O <=> 2 ADP + Orthophosphate + L-Glutamate + Carbamoyl phosphate (R00575, EC 6.3.5.5). Catalysed by carbamoyl-phosphate synthase large subunit: LSEI_1452; carbamoyl-phosphate synthase small subunit: LSEI_1453.
  L-Glutamine => D-Glucosamine 6-phosphate. L-Glutamine + D-Fructose 6-phosphate <=> L-Glutamate + D-Glucosamine 6-phosphate (R00768, EC 2.6.1.16). Catalysed by glutamine---fructose-6-phosphate transaminase (isomerizing): LSEI_1019.
  L-Glutamine => 5-Phosphoribosylamine. 5-Phosphoribosylamine + Diphosphate + L-Glutamate <=> L-Glutamine + 5-Phospho-alpha-D-ribose 1-diphosphate + H2O (R01072, EC 2.4.2.14). Catalysed by amidophosphoribosyltransferase: LSEI_1750.
  Pyruvate => L-Alanine. L-Alanine + NAD+ + H2O <=> Pyruvate + Ammonia + NADH + H+ (R00396, EC 1.4.1.1). Catalysed by alanine dehydrogenase: LSEI_2182.
  L-Aspartate => L-Alanine. L-Aspartate <=> L-Alanine + CO2 (R00397, EC 4.1.1.12). Catalysed by aspartate 4-decarboxylase: LSEI_2747.
  L-Asparagine => L-Aspartate. L-Asparagine + H2O <=> L-Aspartate + Ammonia (R00485, EC 3.5.1.1). Catalysed by L-asparaginase: LSEI_2253.
  L-Aspartate => Fumarate. L-Aspartate <=> Fumarate + Ammonia (R00490, EC 4.3.1.1). Catalysed by aspartate ammonia-lyase: LSEI_2863.
  L-Aspartate <=> D-Aspartate (R00491, EC 5.1.1.13). Catalysed by aspartate racemase: LSEI_0224.
  L-Aspartate <=> L-Asparagine. ATP + L-Aspartate + L-Glutamine + H2O <=> AMP + Diphosphate + L-Asparagine + L-Glutamate (R00578, EC 6.3.5.4). Catalysed by asparagine synthase (glutamine-hydrolysing): LSEI_2162.
  L-Aspartate => N6-(1,2-Dicarboxyethyl)-AMP. GTP + IMP + L-Aspartate <=> GDP + Orthophosphate + N6-(1,2-Dicarboxyethyl)-AMP (R01135, EC 6.3.4.4). Catalysed by adenylosuccinate synthase: LSEI_0122.
  N6-(1,2-Dicarboxyethyl)-AMP => Fumarate. N6-(1,2-Dicarboxyethyl)-AMP <=> Fumarate + AMP (R01083, EC 4.3.2.2). Catalysed by adenylosuccinate lyase: LSEI_1120.
  L-Aspartate => N-Carbamoyl-L-aspartate. Carbamoyl phosphate + L-Aspartate <=> Orthophosphate + N-Carbamoyl-L-aspartate (R01397, EC 2.1.3.2). Catalysed by aspartate carbamoyltransferase catalytic subunit: LSEI_1455.
  L-Aspartate => N-(L-Arginino)succinate. ATP + L-Citrulline + L-Aspartate <=> AMP + Diphosphate + N-(L-Arginino)succinate (R01954, EC 6.3.4.5). Catalysed by argininosuccinate synthase: LSEI_2811.
  N-(L-Arginino)succinate => Fumarate. N-(L-Arginino)succinate <=> Fumarate + L-Arginine (R01086, EC 4.3.2.1). Catalysed by argininosuccinate lyase: LSEI_2812.
